Cardiolipin Biosynthesis CL(14:0/i-15:0/i-19:0/21:0) (SMP0203538)

Organism: Homo sapiens
Category: Metabolite Pathway / Metabolic

Description
Cardiolipin (CL) is an important component of the inner mitochondrial membrane where it constitutes about 20% of the total lipid composition. It is essential for the optimal function of numerous enzymes that are involved in mitochondrial energy metabolism (Wikipedia). Cardiolipin biosynthesis occurs mainly in the mitochondria, but there also exists an alternative synthesis route for CDP-diacylglycerol that takes place in the endoplasmic reticulum. This second route may supplement this pathway. All membrane-localized enzymes are coloured dark green in the image. First, dihydroxyacetone phosphate (or glycerone phosphate) from glycolysis is used by the cytosolic enzyme glycerol-3-phosphate dehydrogenase [NAD(+)] to synthesize sn-glycerol 3-phosphate. Second, the mitochondrial outer membrane enzyme glycerol-3-phosphate acyltransferase esterifies an acyl-group to the sn-1 position of sn-glycerol 3-phosphate to form 1-acyl-sn-glycerol 3-phosphate (lysophosphatidic acid or LPA). Third, the enzyme 1-acyl-sn-glycerol-3-phosphate acyltransferase converts LPA into phosphatidic acid (PA or 1,2-diacyl-sn-glycerol 3-phosphate) by esterifying an acyl-group to the sn-2 position of the glycerol backbone. PA is then transferred to the inner mitochondrial membrane to continue cardiolipin synthesis. Fourth, magnesium-dependent phosphatidate cytidylyltransferase catalyzes the conversion of PA into CDP-diacylglycerol. Fifth, CDP-diacylglycerol--glycerol-3-phosphate 3-phosphatidyltransferase synthesizes phosphatidylglycerophosphate (PGP). Sixth, phosphatidylglycerophosphatase and protein-tyrosine phosphatase dephosphorylates PGP to form phosphatidylglycerol (PG). Last, cardiolipin synthase catalyzes the synthesis of cardiolipin by transferring a phosphatidyl group from a second CDP-diacylglycerol to PG. It requires a divalent metal cation cofactor.

References
PMID 16678169, PMID 21173190, PMID 22409430, PMID 18238778, PMID 16460752, PMID 24549054, PMID 7772607, PMID 14702039, PMID 17974005